Energy Metabolism in an organism or community that the file does not name
Subsystem of P1_A12 (Mvgnu/glyclact), a genome-scale metabolic model of an organism or community that the file does not name. It holds 4 reactions and 5 genes.
The model file names no subsystems; reactions are grouped by the subsystem or pathway that their identifiers have in BiGG, VMH, KEGG or MetaCyc, so a group may be only a fragment of its pathway.

1. Cytochrome b Cytochrome c electron transfer
   Ferricytochrome c + Ferrocytochrome c C42H53FeN8O6S2 ⇌ Ferricytochrome b + Ferrocytochrome C  (cytosol)
   Genes: NNCKHBMJ_01519

2. Cytochrome b Menaquinone oxidoreductase
   2 Ferricytochrome b [cytosol] + Menaquinol 8 [cytosol] → 2 Ferrocytochrome c C42H53FeN8O6S2 [cytosol] + 2 H+ [periplasm] + Menaquinone 8 [cytosol]

3. Menaquinone:FAD oxidoreductase
   Flavin adenine dinucleotide reduced + Menaquinone 8 → Flavin adenine dinucleotide oxidized + Menaquinol 8  (cytosol)
   Genes: NNCKHBMJ_00784 or NNCKHBMJ_03467 or (NNCKHBMJ_03467 and NNCKHBMJ_03468)

4. Hydrogenase (menaquinone8: 2 protons)
   Hydrogen [cytosol] + 2 H+ [cytosol] + Menaquinone 8 [cytosol] → 2 H+ [extracellular space] + Menaquinol 8 [cytosol]
   Genes: NNCKHBMJ_03923